One subsystem of Generated by homology with MetaCyc database (JunGeng/Microbiota-D3), a genome-scale metabolic model of Bacteroides uniformis ATCC 8492: 3 reactions and 5 genes.

1. mannobiose 2-epimerase, EC 5.1.3.11
   4-O-D-mannopyranosyl-D-mannose <-> beta-D-mannosyl-(1rarr4)-D-glucose  (system)
   Genes: QWU49_RS04325 or QWU49_RS04360 or WP_034525969.1
   Evidence: PMID 21539815, 23093406, 24217874

2. 4-O-beta-D-mannosyl-D-glucose phosphorylase, EC 2.4.1.281
   beta-D-mannosyl-(1rarr4)-D-glucose + phosphate <-> D-Glucose + alpha-D-mannose 1-phosphate  (system)
   Genes: QWU49_RS02010
   Rhea 32534; KEGG R09943

3. phosphomannomutase;phosphomannose mutase, EC 5.4.2.8
   alpha-D-mannose 1-phosphate <-> D-mannose-6-phosphate  (system)
   Genes: glmM
   Rhea 11143; KEGG R01818

Genes: QWU49_RS04325, QWU49_RS04360, WP_034525969.1, QWU49_RS02010, glmM

Subsystem: beta-(1,4)-mannan degradation